# Cardiolipin Biosynthesis CL(18:0/18:0/18:2(9Z,12Z)/20:5(5Z,8Z,11Z,14Z,17Z)) (PW214087)

Organism: Homo sapiens
Category: Metabolic

## Summary
Cardiolipin (CL) is an important component of the inner mitochondrial membrane where it constitutes about 20% of the total lipid composition. It is essential for the optimal function of numerous enzymes that are involved in mitochondrial energy metabolism (Wikipedia). Cardiolipin biosynthesis occurs mainly in the mitochondria, but there also exists an alternative synthesis route for CDP-diacylglycerol that takes place in the endoplasmic reticulum. This second route may supplement this pathway. All membrane-localized enzymes are coloured dark green in the image. First, dihydroxyacetone phosphate (or glycerone phosphate) from glycolysis is used by the cytosolic enzyme glycerol-3-phosphate dehydrogenase [NAD(+)] to synthesize sn-glycerol 3-phosphate. Second, the mitochondrial outer membrane enzyme glycerol-3-phosphate acyltransferase esterifies an acyl-group to the sn-1 position of sn-glycerol 3-phosphate to form 1-acyl-sn-glycerol 3-phosphate (lysophosphatidic acid or LPA). Third, the enzyme 1-acyl-sn-glycerol-3-phosphate acyltransferase converts LPA into phosphatidic acid (PA or 1,2-diacyl-sn-glycerol 3-phosphate) by esterifying an acyl-group to the sn-2 position of the glycerol backbone. PA is then transferred to the inner mitochondrial membrane to continue cardiolipin synthesis. Fourth, magnesium-dependent phosphatidate cytidylyltransferase catalyzes the conversion of PA into CDP-diacylglycerol. Fifth, CDP-diacylglycerol--glycerol-3-phosphate 3-phosphatidyltransferase synthesizes phosphatidylglycerophosphate (PGP). Sixth, phosphatidylglycerophosphatase and protein-tyrosine phosphatase dephosphorylates PGP to form phosphatidylglycerol (PG). Last, cardiolipin synthase catalyzes the synthesis of cardiolipin by transferring a phosphatidyl group from a second CDP-diacylglycerol to PG. It requires a divalent metal cation cofactor.

## Reactions among these elements
1. Dihydroxyacetone phosphate + NADH => Glycerol 3-phosphate + NAD; catalysed by Glycerol-3-phosphate dehydrogenase [NAD(+)], cytoplasmic (GPD1)
2. Stearoyl-CoA + Glycerol 3-phosphate => Coenzyme A + LysoPA(18:0/0:0); catalysed by Glycerol-3-phosphate acyltransferase (GPAM), glycerol-3-phosphate acyltransferase
3. LysoPA(18:0/0:0) + Stearoyl-CoA => PA(18:0/18:0) + Coenzyme A; catalysed by 1-Acyl-sn-glycerol-3-phosphate acyltransferase epsilon (AGPAT5)
4. Cytidine triphosphate + PA(18:0/18:0) => Pyrophosphate + CDP-DG(18:0/18:0); catalysed by Phosphatidate cytidylyltransferase 2 (CDS2)
5. CDP-DG(18:0/18:0) + Glycerol 3-phosphate => PGP(18:0/18:0) + Cytidine monophosphate; catalysed by CDP-diacylglycerol--glycerol-3-phosphate 3-phosphatidyltransferase, mitochondrial (PGS1)

## Proteins
Glycerol-3-phosphate dehydrogenase [NAD(+)], cytoplasmic (GPD1, P21695); 1-Acyl-sn-glycerol-3-phosphate acyltransferase epsilon (AGPAT5, Q9NUQ2); Phosphatidate cytidylyltransferase 2 (CDS2, O95674); CDP-diacylglycerol--glycerol-3-phosphate 3-phosphatidyltransferase, mitochondrial (PGS1, Q32NB8); Phosphatidylglycerophosphatase and protein-tyrosine phosphatase 1 (PTPMT1, Q8WUK0); Cardiolipin synthase (CRLS1, Q9UJA2); Glycerol-3-phosphate acyltransferase

## Genes in the diagram
GPAM

## Metabolites
CDP-DG(18:0/18:0); CDP-DG(18:2(9Z,12Z)/20:5(5Z,8Z,11Z,14Z,17Z)); CL(18:0/18:0/18:2(9Z,12Z)/20:5(5Z,8Z,11Z,14Z,17Z)); Coenzyme A; Cytidine monophosphate; Cytidine triphosphate; Dihydroxyacetone phosphate; Glycerol 3-phosphate; Heptadecanoyl-CoA; Hydrogen Ion; LysoPA(18:0/0:0); NAD; NADH; PA(18:0/18:0); PG(16:0/16:0); PGP(18:0/18:0); Phosphate; Pyrophosphate; Stearoyl-CoA; Water

## References
PMID 16678169, PMID 21173190, PMID 22409430, PMID 18238778